Exchange and demand reactions in an organism or community that the file does not name
Subsystem of filtered-Reactions.tbl (DriesClose/Validation-PaRMMoSaHN), a genome-scale metabolic model of an organism or community that the file does not name. It holds 196 reactions.

Boundary reactions, extracellular space, leaves the system: TRHL; Taurocholate; Taurine; Cholate; Glycochenodeoxycholate; Glycine; Chenodiol; Taurochenodeoxycholate; Glycocholate; L-Glutamate; Heme; L-Lysine; L-Aspartate; L-Arginine; L-Glutamine; Ornithine; Urea; Choline; D-Ribose; L-Leucine; Galactose; Putrescine; L-Histidine; L-Proline; Xylose; L-Valine; L-Threonine; Maltose; Nitrate; L-Arabinose; Spermidine; H2S2O3; L-Isoleucine; Carnitine; BET; Vitamin B12; crotonobetaine; Uracil; Cytidine; Uridine; XAN; Guanosine; L-Malate; Citrate; L-Alanine; L-Methionine; Riboflavin; L-Cysteine; L-Tyrosine; L-Phenylalanine; L-Serine; PAN; Pyruvate; Glycolate; N-Acetyl-D-glucosamine; D-Alanine; Arsenite; L-Asparagine; Cd2+; CELB; Formate; D-Fructose; Fumarate; GABA; GLUM; GLCN; D-Glucarate; Glucuronate; Glycerol; L-Inositol; LACT; L-Lactate; D-Mannose; Melibiose; D-Mannitol; Propionate; PPi; Puromycin; L-Rhamnose; Salicin; Sorbitol; D-Serine; Succinate; Sucrose; L-Tryptophan; D-Galacturonate; Xanthosine; 2-keto-3-deoxygluconate; Butyrate; Ribitol; L-Fucose; L-Ascorbate; Deoxyguanosine; D-Lactate; Deoxyuridine; Decanoate; ddca; Myristic acid; tetradecenoate; Palmitate; hexadecenoate; ocdca; octadecenoate; Hexanoate; octanoate; D-Galactonate; H2; Hg2+; Maltotetraose; S-Adenosyl-L-methionine; Pb; 4-Hydroxyphenylacetate; D-Arabinose; CoA; Maltoheptaose; Maltodextrin; Benzoate; Xylitol; Itaconate; mql7; Menaquinone 7; methymenaquinol 7; methylmenaquinone 7; Arsenate; Stachyose; Oxalate; GTP; Deoxycholate; Folate; Maltotridecaose-e0; Maltooctaose-e0; Maltohexaose-e0; Maltoundecaose-e0; starch (n=27, 3xalpha1-6, 23xalpha1-4)-e0; Amylotriose; starch (n=19, 3xalpha1-6, 15xalpha1-4)-e0; N-Acetyl-D-chondrosamine; 6-deoxy-6-sulfo-D-glucopyranose; (S)-2,3-Dihydroxypropane-1-sulfonate-e0; Cellotetraose; Cellulose-e0; Xylan-b-1-4-e0; Glycogen; CO2; O2; 5-Methylthio-D-ribose; (R)-1,2-Propanediol; 1,2-Propanediol; Acetaldehyde; HCN.
Boundary reactions, extracellular space, leaves the system: DMSO; Methyl sulfide; Ethanol; Formaldehyde; D-Glyceraldehyde; H2O2; H2S; indol; Nitrous oxide; NO; Propanal; (CH3)3NO; MTTL; Methane; CO; Methanol; N2; hn; n-Butanol; Acetone; 1,3-Propanediol.
Boundary reactions, extracellular space, both ways: H2O; Phosphate; D-Glucose; Mn2+; Zn2+; Sulfate; Co2+; Ni2+; Thiamin; fe3; H+; Na+; BIOT; NH3; Acetate; Ca2+; Cu2+; Fe2+; K+; Molybdate; Cl-; Mg; ABEE.
Boundary reactions, cytosol, leaves the system: p-Cresol; Biomass.